Styrene degradation in [Clostridium] clostridioforme 90B1
Subsystem of 999409.3 (emmamglass/ProbioticsAndWomensHealth), a genome-scale metabolic model of [Clostridium] clostridioforme 90B1. It holds 3 reactions and 8 genes.
The model file names no subsystems; reactions are grouped by the subsystem or pathway that their identifiers have in BiGG, VMH, KEGG or MetaCyc, so a group may be only a fragment of its pathway.
Identifiers like lagg:B0E33_10030 are KEGG genes, often of other species, which seem to stand in for this genome's matching genes.

reaction | equation | compartment | EC | gene rule | PMID
rxn38278_c: Acrylamidase | Acrylamide + H2O => Acrylate + NH3 | cytosol | 3.5.1.4 | lagg:B0E33_10030 or cbol:CGC65_05220 or vei:Veis_0353 or fbt:D770_25305 | -
rxn03798_c: rxn03798 | Acetate + Lactoyl-CoA <=> Acetyl-CoA + L-Lactate | cytosol | 2.8.3.1 | cbol:CGC65_20335 or lacy:A4V08_16640 | -
rxn31354_c: NIT2 (NITRILASE 2) | NH3 + PACT => Benzyl cyanide + 2 H2O + H+ | cytosol | 3.5.5.1 | ges:VT84_22790 or lrs:PX52LOC_04805 | -

Genes: lagg:B0E33_10030, cbol:CGC65_05220, vei:Veis_0353, fbt:D770_25305, cbol:CGC65_20335, lacy:A4V08_16640, ges:VT84_22790, lrs:PX52LOC_04805